Fatty acid biosynthesis - Helicobacter pylori 51
KEGG pathway hpd00061
Organism: Helicobacter pylori 51 (Prokaryotes > Bacteria > Campylobacterota > Helicobacter)
The steps and any description are KEGG's general ones. This genome's genes are matched to them by orthology.
Class: Metabolism > Lipid metabolism

Fatty acid biosynthesis, elongation (module M00083, complete in this genome):
1) Acetyl-[acyl-carrier protein] + Malonyl-[acyl-carrier protein] => Acetoacetyl-[acp]. Acetyl-[acyl-carrier protein] + Malonyl-[acyl-carrier protein] <=> Acetoacetyl-[acp] + CO2 + Acyl-carrier protein (R04355, EC 2.3.1.179). Catalysed by 3-oxoacyl-[acyl-carrier-protein] synthase II: fabB (KHP_0761).
2) Acetoacetyl-[acp] <=> (3R)-3-Hydroxybutanoyl-[acyl-carrier protein]. (3R)-3-Hydroxybutanoyl-[acyl-carrier protein] + NADP+ <=> Acetoacetyl-[acp] + NADPH + H+ (R04533, EC 1.1.1.100). Catalysed by 3-oxoacyl-[acyl-carrier protein] reductase: fabG (KHP_0757).
3) (3R)-3-Hydroxybutanoyl-[acyl-carrier protein] <=> But-2-enoyl-[acyl-carrier protein]. (3R)-3-Hydroxybutanoyl-[acyl-carrier protein] <=> But-2-enoyl-[acyl-carrier protein] + H2O (R04428, EC 4.2.1.59). Catalysed by 3-hydroxyacyl-[acyl-carrier-protein] dehydratase: fabZ (KHP_0027).
4) But-2-enoyl-[acyl-carrier protein] <=> Butyryl-[acp]. Butyryl-[acp] + NAD+ <=> But-2-enoyl-[acyl-carrier protein] + NADH + H+ (R04429, EC 1.3.1.9). Catalysed by enoyl-[acyl-carrier protein] reductase I: fabI (KHP_0194). Alternatively: Butyryl-[acp] + NADP+ <=> But-2-enoyl-[acyl-carrier protein] + NADPH + H+ (R04430, EC 1.3.1.10). Catalysed by enoyl-[acyl-carrier protein] reductase I: fabI.
5) Butyryl-[acp] + Malonyl-[acyl-carrier protein] => 3-Oxohexanoyl-[acp]. Butyryl-[acp] + Malonyl-[acyl-carrier protein] <=> 3-Oxohexanoyl-[acp] + CO2 + Acyl-carrier protein (R04952, EC 2.3.1.179). Catalysed by 3-oxoacyl-[acyl-carrier-protein] synthase II: fabB.
6) 3-Oxohexanoyl-[acp] <=> (3R)-3-Hydroxyhexanoyl-[acyl-carrier protein]. (3R)-3-Hydroxyhexanoyl-[acyl-carrier protein] + NADP+ <=> 3-Oxohexanoyl-[acp] + NADPH + H+ (R04953, EC 1.1.1.100). Catalysed by 3-oxoacyl-[acyl-carrier protein] reductase: fabG.
7) (3R)-3-Hydroxyhexanoyl-[acyl-carrier protein] <=> trans-Hex-2-enoyl-[acp]. (3R)-3-Hydroxyhexanoyl-[acyl-carrier protein] <=> trans-Hex-2-enoyl-[acp] + H2O (R04954, EC 4.2.1.59). Catalysed by 3-hydroxyacyl-[acyl-carrier-protein] dehydratase: fabZ.
8) trans-Hex-2-enoyl-[acp] <=> Hexanoyl-[acp]. Hexanoyl-[acp] + NAD+ <=> trans-Hex-2-enoyl-[acp] + NADH + H+ (R04955, EC 1.3.1.9). Catalysed by enoyl-[acyl-carrier protein] reductase I: fabI. Alternatively: Hexanoyl-[acp] + NADP+ <=> trans-Hex-2-enoyl-[acp] + NADPH + H+ (R04956, EC 1.3.1.10). Catalysed by enoyl-[acyl-carrier protein] reductase I: fabI.
9) Hexanoyl-[acp] + Malonyl-[acyl-carrier protein] => 3-Oxooctanoyl-[acp]. Hexanoyl-[acp] + Malonyl-[acyl-carrier protein] <=> 3-Oxooctanoyl-[acp] + CO2 + Acyl-carrier protein (R04957, EC 2.3.1.179). Catalysed by 3-oxoacyl-[acyl-carrier-protein] synthase II: fabB.
10) 3-Oxooctanoyl-[acp] <=> (3R)-3-Hydroxyoctanoyl-[acyl-carrier protein]. (3R)-3-Hydroxyoctanoyl-[acyl-carrier protein] + NADP+ <=> 3-Oxooctanoyl-[acp] + NADPH + H+ (R04536, EC 1.1.1.100). Catalysed by 3-oxoacyl-[acyl-carrier protein] reductase: fabG.
11) (3R)-3-Hydroxyoctanoyl-[acyl-carrier protein] <=> trans-Oct-2-enoyl-[acp]. (3R)-3-Hydroxyoctanoyl-[acyl-carrier protein] <=> trans-Oct-2-enoyl-[acp] + H2O (R04537, EC 4.2.1.59). Catalysed by 3-hydroxyacyl-[acyl-carrier-protein] dehydratase: fabZ.
12) trans-Oct-2-enoyl-[acp] <=> Octanoyl-[acp]. Octanoyl-[acp] + NAD+ <=> trans-Oct-2-enoyl-[acp] + NADH + H+ (R04958, EC 1.3.1.9). Catalysed by enoyl-[acyl-carrier protein] reductase I: fabI. Alternatively: Octanoyl-[acp] + NADP+ <=> trans-Oct-2-enoyl-[acp] + NADPH + H+ (R04959, EC 1.3.1.10). Catalysed by enoyl-[acyl-carrier protein] reductase I: fabI.
13) Octanoyl-[acp] + Malonyl-[acyl-carrier protein] => 3-Oxodecanoyl-[acp]. Octanoyl-[acp] + Malonyl-[acyl-carrier protein] <=> 3-Oxodecanoyl-[acp] + CO2 + Acyl-carrier protein (R04960, EC 2.3.1.179). Catalysed by 3-oxoacyl-[acyl-carrier-protein] synthase II: fabB.
14) 3-Oxodecanoyl-[acp] <=> (3R)-3-Hydroxydecanoyl-[acyl-carrier protein]. (3R)-3-Hydroxydecanoyl-[acyl-carrier protein] + NADP+ <=> 3-Oxodecanoyl-[acp] + NADPH (R04534, EC 1.1.1.100). Catalysed by 3-oxoacyl-[acyl-carrier protein] reductase: fabG.
15) (3R)-3-Hydroxydecanoyl-[acyl-carrier protein] <=> trans-Dec-2-enoyl-[acp]. (3R)-3-Hydroxydecanoyl-[acyl-carrier protein] <=> trans-Dec-2-enoyl-[acp] + H2O (R04535, EC 4.2.1.59). Catalysed by 3-hydroxyacyl-[acyl-carrier-protein] dehydratase: fabZ.
16) trans-Dec-2-enoyl-[acp] <=> Decanoyl-[acp]. Decanoyl-[acp] + NAD+ <=> trans-Dec-2-enoyl-[acp] + NADH + H+ (R04961, EC 1.3.1.9). Catalysed by enoyl-[acyl-carrier protein] reductase I: fabI. Alternatively: Decanoyl-[acp] + NADP+ <=> trans-Dec-2-enoyl-[acp] + NADPH + H+ (R04962, EC 1.3.1.10). Catalysed by enoyl-[acyl-carrier protein] reductase I: fabI.
17) Decanoyl-[acp] + Malonyl-[acyl-carrier protein] => 3-Oxododecanoyl-[acp]. Decanoyl-[acp] + Malonyl-[acyl-carrier protein] <=> 3-Oxododecanoyl-[acp] + CO2 + Acyl-carrier protein (R04963, EC 2.3.1.179). Catalysed by 3-oxoacyl-[acyl-carrier-protein] synthase II: fabB.
18) 3-Oxododecanoyl-[acp] <=> (3R)-3-Hydroxydodecanoyl-[acyl-carrier protein]. (3R)-3-Hydroxydodecanoyl-[acyl-carrier protein] + NADP+ <=> 3-Oxododecanoyl-[acp] + NADPH + H+ (R04964, EC 1.1.1.100). Catalysed by 3-oxoacyl-[acyl-carrier protein] reductase: fabG.
19) (3R)-3-Hydroxydodecanoyl-[acyl-carrier protein] <=> trans-Dodec-2-enoyl-[acp]. (3R)-3-Hydroxydodecanoyl-[acyl-carrier protein] <=> trans-Dodec-2-enoyl-[acp] + H2O (R04965, EC 4.2.1.59). Catalysed by 3-hydroxyacyl-[acyl-carrier-protein] dehydratase: fabZ.
20) trans-Dodec-2-enoyl-[acp] <=> Dodecanoyl-[acyl-carrier protein]. Dodecanoyl-[acyl-carrier protein] + NAD+ <=> trans-Dodec-2-enoyl-[acp] + NADH + H+ (R04724, EC 1.3.1.9). Catalysed by enoyl-[acyl-carrier protein] reductase I: fabI. Alternatively: Dodecanoyl-[acyl-carrier protein] + NADP+ <=> trans-Dodec-2-enoyl-[acp] + NADPH + H+ (R04725, EC 1.3.1.10). Catalysed by enoyl-[acyl-carrier protein] reductase I: fabI.
21) Dodecanoyl-[acyl-carrier protein] + Malonyl-[acyl-carrier protein] => 3-Oxotetradecanoyl-[acp]. Dodecanoyl-[acyl-carrier protein] + Malonyl-[acyl-carrier protein] <=> 3-Oxotetradecanoyl-[acp] + CO2 + Acyl-carrier protein (R04726, EC 2.3.1.179). Catalysed by 3-oxoacyl-[acyl-carrier-protein] synthase II: fabB.
22) 3-Oxotetradecanoyl-[acp] <=> (3R)-3-Hydroxytetradecanoyl-[acyl-carrier protein]. (3R)-3-Hydroxytetradecanoyl-[acyl-carrier protein] + NADP+ <=> 3-Oxotetradecanoyl-[acp] + NADPH + H+ (R04566, EC 1.1.1.100). Catalysed by 3-oxoacyl-[acyl-carrier protein] reductase: fabG.
23) (3R)-3-Hydroxytetradecanoyl-[acyl-carrier protein] <=> trans-Tetradec-2-enoyl-[acp]. (3R)-3-Hydroxytetradecanoyl-[acyl-carrier protein] <=> trans-Tetradec-2-enoyl-[acp] + H2O (R04568, EC 4.2.1.59). Catalysed by 3-hydroxyacyl-[acyl-carrier-protein] dehydratase: fabZ.
24) trans-Tetradec-2-enoyl-[acp] <=> Tetradecanoyl-[acp]. Tetradecanoyl-[acp] + NAD+ <=> trans-Tetradec-2-enoyl-[acp] + NADH + H+ (R04966, EC 1.3.1.9). Catalysed by enoyl-[acyl-carrier protein] reductase I: fabI. Alternatively: Tetradecanoyl-[acp] + NADP+ <=> trans-Tetradec-2-enoyl-[acp] + NADPH + H+ (R04967, EC 1.3.1.10). Catalysed by enoyl-[acyl-carrier protein] reductase I: fabI.
25) Tetradecanoyl-[acp] + Malonyl-[acyl-carrier protein] => 3-Oxohexadecanoyl-[acp]. Tetradecanoyl-[acp] + Malonyl-[acyl-carrier protein] <=> 3-Oxohexadecanoyl-[acp] + CO2 + Acyl-carrier protein (R04968, EC 2.3.1.179). Catalysed by 3-oxoacyl-[acyl-carrier-protein] synthase II: fabB.
26) 3-Oxohexadecanoyl-[acp] <=> (3R)-3-Hydroxypalmitoyl-[acyl-carrier protein]. (3R)-3-Hydroxypalmitoyl-[acyl-carrier protein] + NADP+ <=> 3-Oxohexadecanoyl-[acp] + NADPH + H+ (R04543, EC 1.1.1.100). Catalysed by 3-oxoacyl-[acyl-carrier protein] reductase: fabG.
27) (3R)-3-Hydroxypalmitoyl-[acyl-carrier protein] <=> trans-Hexadec-2-enoyl-[acp]. (3R)-3-Hydroxypalmitoyl-[acyl-carrier protein] <=> trans-Hexadec-2-enoyl-[acp] + H2O (R04544, EC 4.2.1.59). Catalysed by 3-hydroxyacyl-[acyl-carrier-protein] dehydratase: fabZ.
28) trans-Hexadec-2-enoyl-[acp] <=> Hexadecanoyl-[acp]. Hexadecanoyl-[acp] + NAD+ <=> trans-Hexadec-2-enoyl-[acp] + NADH + H+ (R04969, EC 1.3.1.9). Catalysed by enoyl-[acyl-carrier protein] reductase I: fabI. Alternatively: Hexadecanoyl-[acp] + NADP+ <=> trans-Hexadec-2-enoyl-[acp] + NADPH + H+ (R04970, EC 1.3.1.10). Catalysed by enoyl-[acyl-carrier protein] reductase I: fabI.

Fatty acid biosynthesis, initiation (module M00082, complete in this genome):
1) Acetyl-CoA <=> Malonyl-CoA. ATP + Acetyl-CoA + HCO3- <=> ADP + Orthophosphate + Malonyl-CoA (R00742, EC 6.4.1.2). Catalysed by acetyl-CoA carboxylase, biotin carboxylase subunit: accC (KHP_0986); acetyl-CoA carboxylase carboxyl transferase subunit alpha: accA (KHP_0762); acetyl-CoA carboxylase carboxyl transferase subunit beta: accD (KHP_0888); acetyl-CoA carboxylase biotin carboxyl carrier protein: accB (KHP_0985).
2) Malonyl-CoA => Malonyl-[acyl-carrier protein]. Malonyl-CoA + Acyl-carrier protein <=> CoA + Malonyl-[acyl-carrier protein] (R01626, EC 2.3.1.39). Catalysed by [acyl-carrier-protein] S-malonyltransferase: fabD (KHP_0094).
3) From the substrate of step 1: Acetyl-CoA => Acetyl-[acyl-carrier protein]. Reaction R01624. No gene is listed for this step.
4) Acetyl-[acyl-carrier protein] + Malonyl-[acyl-carrier protein] => Acetoacetyl-[acp]. Reaction R04355 (fabB), as in step 1 of module M00083.
Alternative to steps 3-4: Acetyl-CoA + Malonyl-[acyl-carrier protein] => Acetoacetyl-[acp]. Acetyl-CoA + Malonyl-[acyl-carrier protein] <=> Acetoacetyl-[acp] + CoA + CO2 (R10707, EC 2.3.1.180). Catalysed by 3-oxoacyl-[acyl-carrier-protein] synthase III: fabH (KHP_0201).

Further reactions:
Acyl-[acyl-carrier protein] + Malonyl-[acyl-carrier protein] => 3-Oxoacyl-[acyl-carrier protein]. Acyl-[acyl-carrier protein] + Malonyl-[acyl-carrier protein] <=> 3-Oxoacyl-[acyl-carrier protein] + CO2 + Acyl-carrier protein (R02768, EC 2.3.1.179). Catalysed by 3-oxoacyl-[acyl-carrier-protein] synthase II: fabB.
3-Oxoacyl-[acyl-carrier protein] <=> (3R)-3-Hydroxyacyl-[acyl-carrier protein]. (3R)-3-Hydroxyacyl-[acyl-carrier protein] + NADP+ <=> 3-Oxoacyl-[acyl-carrier protein] + NADPH + H+ (R02767, EC 1.1.1.100). Catalysed by 3-oxoacyl-[acyl-carrier protein] reductase: fabG.
(3R)-3-Hydroxyacyl-[acyl-carrier protein] <=> trans-2,3-Dehydroacyl-[acyl-carrier protein]. (3R)-3-Hydroxyacyl-[acyl-carrier protein] <=> trans-2,3-Dehydroacyl-[acyl-carrier protein] + H2O (R10208, EC 4.2.1.59). Catalysed by 3-hydroxyacyl-[acyl-carrier-protein] dehydratase: fabZ.
trans-2,3-Dehydroacyl-[acyl-carrier protein] <=> Acyl-[acyl-carrier protein]. Acyl-[acyl-carrier protein] + NAD+ <=> trans-2,3-Dehydroacyl-[acyl-carrier protein] + NADH + H+ (R01403, EC 1.3.1.9). Catalysed by enoyl-[acyl-carrier protein] reductase I: fabI.
trans-2,3-Dehydroacyl-[acyl-carrier protein] <=> Acyl-[acyl-carrier protein]. Acyl-[acyl-carrier protein] + NADP+ <=> trans-2,3-Dehydroacyl-[acyl-carrier protein] + NADPH + H+ (R01404, EC 1.3.1.10). Catalysed by enoyl-[acyl-carrier protein] reductase I: fabI.
Hexadecanoyl-[acp] + Malonyl-[acyl-carrier protein] => 3-Oxostearoyl-[acp]. Hexadecanoyl-[acp] + Malonyl-[acyl-carrier protein] <=> 3-Oxostearoyl-[acp] + Acyl-carrier protein + CO2 (R07762, EC 2.3.1.179). Catalysed by 3-oxoacyl-[acyl-carrier-protein] synthase II: fabB.
3-Oxostearoyl-[acp] <=> (3R)-3-Hydroxyoctadecanoyl-[acyl-carrier protein]. 3-Oxostearoyl-[acp] + NADPH + H+ <=> (3R)-3-Hydroxyoctadecanoyl-[acyl-carrier protein] + NADP+ (R07763, EC 1.1.1.100). Catalysed by 3-oxoacyl-[acyl-carrier protein] reductase: fabG.
(3R)-3-Hydroxyoctadecanoyl-[acyl-carrier protein] <=> (2E)-Octadecenoyl-[acp]. (3R)-3-Hydroxyoctadecanoyl-[acyl-carrier protein] <=> (2E)-Octadecenoyl-[acp] + H2O (R07764, EC 2.3.1.-, 4.2.1.-). Catalysed by 3-hydroxyacyl-[acyl-carrier-protein] dehydratase: fabZ.
(2E)-Octadecenoyl-[acp] <=> Octadecanoyl-[acyl-carrier protein]. (2E)-Octadecenoyl-[acp] + NADH + H+ <=> Octadecanoyl-[acyl-carrier protein] + NAD+ (R07765, EC 1.3.1.9). Catalysed by enoyl-[acyl-carrier protein] reductase I: fabI.

Other genes on the map:
acpP (KHP_0759): acyl carrier protein [K02078]

Modules complete in this genome:
Fatty acid biosynthesis, initiation (M00082)
Fatty acid biosynthesis, elongation (M00083)
